B_bin.33 (SizheQiu/OralMicroIX): Exchange and demand reactions
Organism: an organism or community that the file does not name
109 reactions.

Boundary reactions, extracellular space, leaves the system: 4-Aminobenzoate; 5-Methylcytosine; L-alanine-D-glutamate-meso-2,6-diaminoheptanedioate-D-alanine; 4-aminobenzoate-glutamate; Acetate; Acetaldehyde; N-Acetyl-D-glucosamine 1-phosphate; R Acetoin; L-Arabinose; L-Asparagine; Biotin; Benzoate; Cellobiose; Cys Gly; Choline; CO2; Coenzyme A; Cu+; Dextrin; DTMP; Ferrypyoverdine P putida KT2440 specific; D-Galactose; D-Glucosamine 6-phosphate; D-Glucosamine; L-Glutamine; Glycine betaine; Glycerol 3-phosphate; Oxidized glutathione; Reduced glutathione; Guanine; Hydrogen peroxide; L-Homocysteine; Hexadecanoate (n-C16:0); L-Homoserine; L-Lactate; Maltoheptaose; D-Mannose 1-phosphate; Melibiose; Methanol; D-Methionine; L-methionine-R-sulfoxide; L-Methionine Sulfoxide; Nicotinamide; NMN; D-Ornithine; Ornithine; Propanoyl phosphate; O-Phospho-L-serine; Putrescine; Pyridoxamine; Pyoverdine P putida specific; Sulfur; Siroheme; Spermidine; Starch; Succinate; Tetrathionate; Thymine; Trimethylamine; Tetradecanoate (n-C14:0); Undecaprenyl diphosphate; Undecaprenyl phosphate; Flavin adenine dinucleotide oxidized.
Boundary reactions, extracellular space, both ways: Adenosine; L-Alanine; AMP; L-Arginine; L-Aspartate; Calcium; Chloride; CMP; Co2+; Copper; L-Cysteine; Fe2+; Iron (Fe3+); Folate; L-Glutamate; Glycine; GMP; H2O; Hydrogen sulfide; H+; L-Histidine; Hypoxanthine; L-Isoleucine; Potassium; L-Leucine; L-Lysine; L-Methionine; Magnesium; Manganese; Ammonium; O2; L-Phenylalanine; Protoheme; Phosphate; L-Proline; Riboflavin C17H20N4O6; L-Serine; Sulfate; Thiamin; L-Threonine; L-Tryptophan; L-Tyrosine; Uracil; L-Valine; Zinc.
Boundary reactions, cytosol, leaves the system: 2-Octaprenyl-6-hydroxyphenol.